One subsystem of AGORA 1.03 Streptococcus sanguinis SK36, a genome-scale metabolic model of Streptococcus sanguinis SK36: 6 reactions and 7 genes.

1. Ferroxidase, EC 1.16.3.1
   4 Fe2+ + 4 H+ + O2 -> 4 Fe3+ + 2 H2O  (cytosol)
   Genes: g.1182.peg.1162

2. flavin reductase (NAD), EC 1.5.1.36, 1.5.1.41
   H+ + NADH + Riboflavin -> NAD+ + Reduced riboflavin  (cytosol)
   Genes: g.1182.peg.1346

3. GTP diphosphokinase, EC 2.7.6.5
   ATP + GTP -> AMP + Guanosine 3-diphosphate 5-triphosphate + H+  (cytosol)
   Genes: g.1182.peg.1581 or (g.1182.peg.5 or g.1182.peg.375)

4. 5-Nucleotidase (dTMP), EC 3.1.3.35, 3.1.3.5, 3.1.3.89
   H2O + NMN -> phosphate + N-Ribosylnicotinamide  (cytosol)
   Genes: g.1182.peg.34

5. Riboflavin Kinase, EC 2.7.1.26
   ATP + Riboflavin -> ADP + FMN + H+  (cytosol)
   Genes: 388919.8.peg.840

6. FMN Adenylyltransferase, EC 2.7.7.2
   ATP + FMN + H+ -> FAD + Diphosphate  (cytosol)
   Genes: 388919.8.peg.840

Genes: g.1182.peg.1162, g.1182.peg.1346, 388919.8.peg.840, g.1182.peg.1581, g.1182.peg.5, g.1182.peg.375, g.1182.peg.34

Subsystem: Vitamin B2 metabolism